blankName (saracardoso/Metabolic_Models): Omega-3 fatty acid metabolism
Organism: Homo sapiens
75 reactions and 53 genes.

1. MAR02472, EC 1.14.19.-
   H+ + linolenoyl-CoA + NADPH + O2 => (6Z,9Z,12Z,15Z)-octadecatetraenoyl-CoA + 2 H2O + NADP+  (cytosol)
   Genes: FADS2 or FADS1 or FADS3 Closed in the default model.

2. MAR02475, EC 2.3.1.199
   (6Z,9Z,12Z,15Z)-octadecatetraenoyl-CoA + H+ + malonyl-CoA => 3-keto-eicosa-8,11,14,17-all-cis-tetraenoyl-CoA + CO2 + CoA  (cytosol)
   Genes: ELOVL5 or ELOVL1 or ELOVL4 or ELOVL3 or ELOVL7 or ELOVL6 or ELOVL2
   Evidence: PMID 10970790, 10970790

3. MAR02478, EC 1.1.1.330
   3-keto-eicosa-8,11,14,17-all-cis-tetraenoyl-CoA + H+ + NADPH => 3(S)-hydroxy-all-cis-8,11,14,17-eicosatetraenoyl-CoA + NADP+  (cytosol)
   Genes: HSD17B12
   Evidence: PMID 10970790, 10970790

4. MAR02480, EC 4.2.1.134
   3(S)-hydroxy-all-cis-8,11,14,17-eicosatetraenoyl-CoA => eicosa-(2E,8Z,11Z,14Z,17Z)-pentaenoyl-CoA + H2O  (cytosol)
   Genes: HACD3 or HIGD2A or HACD1 or HACD4 or HACD2
   Evidence: PMID 10970790, 10970790

5. MAR02482, EC 1.3.1.93
   eicosa-(2E,8Z,11Z,14Z,17Z)-pentaenoyl-CoA + H+ + NADPH => (8Z,11Z,14Z,17Z)-eicosatetraenoyl-CoA + NADP+  (cytosol)
   Genes: TECR or TECRL
   Evidence: PMID 10970790, 10970790

6. MAR02484, EC 1.14.19.-
   (8Z,11Z,14Z,17Z)-eicosatetraenoyl-CoA + H+ + NADPH + O2 => (5Z,8Z,11Z,14Z,17Z)-eicosapentaenoyl-CoA + 2 H2O + NADP+  (cytosol)
   Genes: FADS2 or FADS1 or FADS3 Closed in the default model.

7. MAR02486, EC 2.3.1.199
   (5Z,8Z,11Z,14Z,17Z)-eicosapentaenoyl-CoA + H+ + malonyl-CoA => 3-oxo-docosa-7,10,13,16,19-all-cis-pentaenoyl-CoA + CO2 + CoA  (cytosol)
   Genes: ELOVL5 or ELOVL1 or ELOVL4 or ELOVL3 or ELOVL7 or ELOVL6 or ELOVL2
   Evidence: PMID 10970790, 10970790

8. MAR02489, EC 1.1.1.330
   3-oxo-docosa-7,10,13,16,19-all-cis-pentaenoyl-CoA + H+ + NADPH => 3(S)-hydroxy-docosa-7,10,13,16,19-all-cis-pentaenoyl-CoA + NADP+  (cytosol)
   Genes: HSD17B12
   Evidence: PMID 10970790, 10970790

9. MAR02491, EC 4.2.1.134
   3(S)-hydroxy-docosa-7,10,13,16,19-all-cis-pentaenoyl-CoA => 2-trans-7,10,13,16,19-all-cis-docosahexaenoyl-CoA + H2O  (cytosol)
   Genes: HACD3 or HIGD2A or HACD1 or HACD4 or HACD2
   Evidence: PMID 10970790, 10970790

10. MAR02493, EC 1.3.1.93
   2-trans-7,10,13,16,19-all-cis-docosahexaenoyl-CoA + H+ + NADPH => (7Z,10Z,13Z,16Z,19Z)-docosapentaenoyl-CoA + NADP+  (cytosol)
   Genes: TECR or TECRL
   Evidence: PMID 10970790, 10970790

11. MAR02495
   (7Z,10Z,13Z,16Z,19Z)-docosapentaenoyl-CoA + H+ + NADPH + O2 => (4Z,7Z,10Z,13Z,16Z,19Z)-docosahexaenoyl-CoA + 2 H2O + NADP+  (cytosol) Closed in the default model.

12. MAR02497, EC 2.3.1.199
   (7Z,10Z,13Z,16Z,19Z)-docosapentaenoyl-CoA + H+ + malonyl-CoA => 3-oxo-tetracosa-9,12,15,18,21-all-cis-pentaenoyl-CoA + CO2 + CoA  (cytosol)
   Genes: ELOVL5 or ELOVL1 or ELOVL4 or ELOVL3 or ELOVL7 or ELOVL6 or ELOVL2
   Evidence: PMID 10970790, 10970790

13. MAR02499, EC 1.1.1.330
   3-oxo-tetracosa-9,12,15,18,21-all-cis-pentaenoyl-CoA + H+ + NADPH => 3(S)-hydroxy-tetracosa-9,12,15,18,21-all-cis-pentaenoyl-CoA + NADP+  (cytosol)
   Genes: HSD17B12
   Evidence: PMID 10970790, 10970790

14. MAR02501, EC 4.2.1.134
   3(S)-hydroxy-tetracosa-9,12,15,18,21-all-cis-pentaenoyl-CoA => 2-trans-9,12,15,18,21-all-cis-tetracosahexaenoyl-CoA + H2O  (cytosol)
   Genes: HACD3 or HIGD2A or HACD1 or HACD4 or HACD2
   Evidence: PMID 10970790, 10970790

15. MAR02503, EC 1.3.1.93
   2-trans-9,12,15,18,21-all-cis-tetracosahexaenoyl-CoA + H+ + NADPH => (9Z,12Z,15Z,18Z,21Z)-tetracosapentaenoyl-CoA + NADP+  (cytosol)
   Genes: TECR or TECRL
   Evidence: PMID 10970790, 10970790

16. MAR02505, EC 1.14.19.3
   (9Z,12Z,15Z,18Z,21Z)-tetracosapentaenoyl-CoA + H+ + NADH + O2 => (6Z,9Z,12Z,15Z,18Z,21Z)-tetracosahexaenoyl-CoA + 2 H2O + NAD+  (cytosol)
   Genes: FADS2 or FADS1 or FADS3

17. MAR02515, EC 2.3.1.199
   (8Z,11Z,14Z,17Z)-eicosatetraenoyl-CoA + H+ + malonyl-CoA => 3-oxo-docosa-10,13,16,19-all-cis-tetraenoyl-CoA + CO2 + CoA  (cytosol)
   Genes: ELOVL5 or ELOVL1 or ELOVL4 or ELOVL3 or ELOVL7 or ELOVL6 or ELOVL2
   Evidence: PMID 10970790, 10970790

18. MAR02516, EC 1.1.1.330
   3-oxo-docosa-10,13,16,19-all-cis-tetraenoyl-CoA + H+ + NADPH => 3(S)-hydroxy-docosa-10,13,16,19-all-cis-tetraenoyl-CoA + NADP+  (cytosol)
   Genes: HSD17B12
   Evidence: PMID 10970790, 10970790

19. MAR02518, EC 4.2.1.134
   3(S)-hydroxy-docosa-10,13,16,19-all-cis-tetraenoyl-CoA => H2O + trans,cis,cis,cis,cis-2,10,13,16,19-docosapentaenoyl-CoA  (cytosol)
   Genes: HACD3 or HIGD2A or HACD1 or HACD4 or HACD2
   Evidence: PMID 10970790, 10970790

20. MAR02520, EC 1.3.1.93
   H+ + NADPH + trans,cis,cis,cis,cis-2,10,13,16,19-docosapentaenoyl-CoA => 10,13,16,19-docosatetraenoyl-CoA + NADP+  (cytosol)
   Genes: TECR or TECRL
   Evidence: PMID 10970790, 10970790

21. MAR02522, EC 2.3.1.199
   10,13,16,19-docosatetraenoyl-CoA + H+ + malonyl-CoA => 3-oxo-tetracosa-12,15,18,21-all-cis-tetraenoyl-CoA + CO2 + CoA  (cytosol)
   Genes: ELOVL5 or ELOVL1 or ELOVL4 or ELOVL3 or ELOVL7 or ELOVL6 or ELOVL2
   Evidence: PMID 10970790, 10970790

22. MAR02524, EC 1.1.1.330
   3-oxo-tetracosa-12,15,18,21-all-cis-tetraenoyl-CoA + H+ + NADPH => 3(S)-hydroxy-tetracosa-12,15,18,21-all-cis-tetraenoyl-CoA + NADP+  (cytosol)
   Genes: HSD17B12
   Evidence: PMID 10970790, 10970790

23. MAR02526, EC 4.2.1.134
   3(S)-hydroxy-tetracosa-12,15,18,21-all-cis-tetraenoyl-CoA => H2O + trans,cis,cis,cis,cis-2,12,15,18,21-tetracosapentaenoyl-CoA  (cytosol)
   Genes: HACD3 or HIGD2A or HACD1 or HACD4 or HACD2
   Evidence: PMID 10970790, 10970790

24. MAR02528, EC 1.3.1.93
   H+ + NADPH + trans,cis,cis,cis,cis-2,12,15,18,21-tetracosapentaenoyl-CoA => 12,15,18,21-tetracosatetraenoyl-CoA + NADP+  (cytosol)
   Genes: TECR or TECRL
   Evidence: PMID 10970790, 10970790

25. MAR02510, EC 1.3.3.6
   (6Z,9Z,12Z,15Z,18Z,21Z)-tetracosahexaenoyl-CoA + O2 => delta2-THA-CoA + H2O2  (peroxisome)
   Genes: ACOX3 or ACOX1
   Evidence: PMID 11734209, 11734209

26. MAR02511, EC 4.2.1.17
   delta2-THA-CoA + H2O => 3-hydroxy-THA-CoA  (peroxisome)
   Genes: HADHA and EHHADH and ECI1 and ECI2
   Evidence: PMID 11734209, 11734209

27. MAR02512, EC 1.1.1.35, 1.1.1.211
   3-hydroxy-THA-CoA + NAD+ => 3-keto-THA-CoA + H+ + NADH  (peroxisome)
   Genes: ACAA1 and EHHADH and HSD17B4
   Evidence: PMID 11734209, 11734209

28. MAR02513, EC 2.3.1.16
   3-keto-THA-CoA + CoA => (4Z,7Z,10Z,13Z,16Z,19Z)-docosahexaenoyl-CoA + acetyl-CoA  (peroxisome)
   Genes: ACAA1 and MYO5B
   Evidence: PMID 11734209, 11734209

29. MAR02530, EC 2.3.1.199
   H+ + linolenoyl-CoA + malonyl-CoA => 3-oxoeicosa-cis,cis,cis-11,14,17-trienoyl-CoA + CO2 + CoA  (cytosol)
   Genes: ELOVL5 or ELOVL1 or ELOVL4 or ELOVL3 or ELOVL7 or ELOVL6 or ELOVL2
   Evidence: PMID 10970790, 10970790

30. MAR02533, EC 1.1.1.330
   3-oxoeicosa-cis,cis,cis-11,14,17-trienoyl-CoA + H+ + NADPH => (3S)-hydroxy-eicosa-cis,cis,cis-11,14,17-trienoyl-CoA + NADP+  (cytosol)
   Genes: HSD17B12
   Evidence: PMID 10970790, 10970790

31. MAR02535, EC 4.2.1.134
   (3S)-hydroxy-eicosa-cis,cis,cis-11,14,17-trienoyl-CoA => H2O + trans,cis,cis,cis-2,11,14,17-eicosatetraenoyl-CoA  (cytosol)
   Genes: HACD3 or HIGD2A or HACD1 or HACD4 or HACD2
   Evidence: PMID 10970790, 10970790

32. MAR02537, EC 1.3.1.93
   H+ + NADPH + trans,cis,cis,cis-2,11,14,17-eicosatetraenoyl-CoA => (11Z,14Z,17Z)-eicosatrienoyl-CoA + NADP+  (cytosol)
   Genes: TECR or TECRL
   Evidence: PMID 10970790, 10970790

33. MAR02540, EC 2.3.1.199
   (11Z,14Z,17Z)-eicosatrienoyl-CoA + H+ + malonyl-CoA => 3-oxo-docosa-13,16,19-all-cis-trienoyl-CoA + CO2 + CoA  (cytosol)
   Genes: ELOVL5 or ELOVL1 or ELOVL4 or ELOVL3 or ELOVL7 or ELOVL6 or ELOVL2
   Evidence: PMID 10970790, 10970790

34. MAR02541, EC 1.1.1.330
   3-oxo-docosa-13,16,19-all-cis-trienoyl-CoA + H+ + NADPH => 3(S)-hydroxy-docosa-13,16,19-all-cis-trienoyl-CoA + NADP+  (cytosol)
   Genes: HSD17B12
   Evidence: PMID 10970790, 10970790

35. MAR02542, EC 4.2.1.134
   3(S)-hydroxy-docosa-13,16,19-all-cis-trienoyl-CoA => H2O + trans,cis,cis,cis-2,13,16,19-docosatetraenoyl-CoA  (cytosol)
   Genes: HACD3 or HIGD2A or HACD1 or HACD4 or HACD2
   Evidence: PMID 10970790, 10970790

36. MAR02543, EC 1.3.1.93
   H+ + NADPH + trans,cis,cis,cis-2,13,16,19-docosatetraenoyl-CoA => 13,16,19-docosatrienoyl-CoA + NADP+  (cytosol)
   Genes: TECR or TECRL
   Evidence: PMID 10970790, 10970790

37. MAR02544, EC 1.13.11.34
   EPA + O2 => 5(S)-HpEPE  (cytosol)
   Genes: ALOX5
   Evidence: PMID 10617998

38. MAR02545
   5(S)-HEPE + H2O <=> 5(S)-HpEPE + 2 H+  (cytosol)
   Evidence: PMID 6330066

39. MAR02549
   5(S)-HpEPE <=> H2O + leukotriene A5  (cytosol)
   Evidence: PMID 8847485

40. MAR02550
   H2O + leukotriene A5 => 5,12-dihydroxy-(6E)-LTB5  (cytosol)
   Evidence: PMID 8847485

41. MAR02551, EC 3.3.2.6
   H2O + leukotriene A5 <=> leukotriene B5  (cytosol)
   Genes: LTA4H
   Evidence: PMID 6330066, 6096400

42. MAR02553, EC 1.14.13.30
   H+ + leukotriene B5 + NADPH + O2 => 20-hydroxy-LTB5 + H2O + NADP+  (cytosol)
   Genes: CYP4F11 or CYP4F22 or CYP4F2 or CYP4F8 or CYP4F3
   Evidence: PMID 8847485

43. MAR02552, EC 4.4.1.20
   GSH + leukotriene A5 <=> leukotriene C5  (cytosol)
   Genes: LTC4S
   Evidence: PMID 6096400, 6330066

44. MAR02556, EC 2.3.2.2
   H2O + leukotriene C5 <=> glutamate + leukotriene D5  (cytosol)
   Genes: GGT5 or GGT1 or GGTLC2 or GGT7 or GGT2P or GGT6 or GGTLC3
   Evidence: PMID 6096400, 6330066

45. MAR02546, EC 1.1.1.184
   5(S)-HEPE + NADP+ <=> 5-oxo-EPE + H+ + NADPH  (cytosol)
   Genes: DHRS4 or CBR1 or CBR3
   Evidence: PMID 8847485

46. MAR02548, EC 1.1.1.184
   5(S)-HEPE + NADP+ <=> 5-oxo-EPE + H+ + NADPH  (peroxisome)
   Genes: DHRS4 or CBR1 or CBR3
   Evidence: PMID 8847485

47. MAR02555, EC 1.14.13.30
   H+ + leukotriene B5 + NADPH + O2 => 20-hydroxy-LTB5 + H2O + NADP+  (endoplasmic reticulum)
   Genes: CYP4F11 or CYP4F22 or CYP4F2 or CYP4F8 or CYP4F3
   Evidence: PMID 8847485

48. MAR02557, EC 1.14.99.1
   EPA + O2 => 15(R)-HpEPE  (cytosol)
   Genes: PTGS2 or PTGS1
   Evidence: PMID 11034610

49. MAR02558
   15(R)-HpEPE => 15(S)-HpEPE  (cytosol) Closed in the default model.

50. MAR02560
   15(R)-HEPE + H2O <=> 15(R)-HpEPE + 2 H+  (cytosol)

51. MAR02559
   15(S)-HEPE + H2O => 15(S)-HpEPE + 2 H+  (cytosol)
   Evidence: PMID 11034610 Closed in the default model.

52. MAR02561, EC 1.13.11.34
   15(R)-HEPE + O2 => 5(S),6(S)-epoxy-15(R)-HEPE + H2O  (cytosol)
   Genes: ALOX5

53. MAR02562, EC 3.3.2.9, 3.3.2.10
   5(S),6(S)-epoxy-15(R)-HEPE + H2O => 15-epi-lipoxin B5  (cytosol)
   Genes: EPHX2 or EPHX1
   Evidence: PMID 11034610

54. MAR02563, EC 3.3.2.9, 3.3.2.10
   5(S),6(S)-epoxy-15(R)-HEPE + H2O => 15-epi-lipoxin A5  (cytosol)
   Genes: EPHX2 or EPHX1
   Evidence: PMID 11034610

55. MAR02565, EC 1.13.11.34
   EPA + O2 => 5(S)-HpEPE  (nucleus)
   Genes: ALOX5
   Evidence: PMID 10617998

56. MAR02566, EC 1.14.99.1
   EPA + O2 => 15(R)-HpEPE  (nucleus)
   Genes: PTGS2 or PTGS1
   Evidence: PMID 11034610

57. MAR02567
   15(R)-HEPE + H2O <=> 15(R)-HpEPE + 2 H+  (nucleus)

58. MAR02568, EC 1.13.11.34
   15(R)-HEPE + O2 => 5(S),6(S)-epoxy-15(R)-HEPE + H2O  (nucleus)
   Genes: ALOX5
   Evidence: PMID 11034610

59. MAR02570, EC 1.14.99.1
   EPA + O2 => 15(R)-HpEPE  (endoplasmic reticulum)
   Genes: PTGS2 or PTGS1
   Evidence: PMID 11034610

60. MAR02571
   15(R)-HEPE + H2O <=> 15(R)-HpEPE + 2 H+  (endoplasmic reticulum)

61. MAR02572, EC 1.13.11.34
   15(R)-HEPE + O2 => 5(S),6(S)-epoxy-15(R)-HEPE + H2O  (endoplasmic reticulum)
   Genes: ALOX5
   Evidence: PMID 11034610

62. MAR02573, EC 3.3.2.9, 3.3.2.10
   5(S),6(S)-epoxy-15(R)-HEPE + H2O => 15-epi-lipoxin A5  (endoplasmic reticulum)
   Genes: EPHX2 or EPHX1
   Evidence: PMID 11034610

63. MAR02574, EC 3.3.2.9, 3.3.2.10
   5(S),6(S)-epoxy-15(R)-HEPE + H2O => 15-epi-lipoxin B5  (endoplasmic reticulum)
   Genes: EPHX2 or EPHX1
   Evidence: PMID 11034610

64. MAR02576, EC 1.14.99.1
   EPA + O2 => 15(R)-HpEPE  (peroxisome)
   Genes: PTGS2 or PTGS1
   Evidence: PMID 11034610

65. MAR02577
   15(R)-HEPE + H2O <=> 15(R)-HpEPE + 2 H+  (peroxisome)

66. MAR02578, EC 1.13.11.34
   15(R)-HEPE + O2 => 5(S),6(S)-epoxy-15(R)-HEPE + H2O  (peroxisome)
   Genes: ALOX5

67. MAR02579, EC 3.3.2.9, 3.3.2.10
   5(S),6(S)-epoxy-15(R)-HEPE + H2O => 15-epi-lipoxin A5  (peroxisome)
   Genes: EPHX2 or EPHX1
   Evidence: PMID 11034610

68. MAR02580, EC 3.3.2.9, 3.3.2.10
   5(S),6(S)-epoxy-15(R)-HEPE + H2O => 15-epi-lipoxin B5  (peroxisome)
   Genes: EPHX2 or EPHX1
   Evidence: PMID 11034610

69. MAR02581, EC 1.14.99.1
   EPA + H+ + NADPH + 2 O2 => H2O + NADP+ + PGH3  (cytosol)
   Genes: PTGS2 or PTGS1 or TBCB Closed in the default model.

70. MAR02583, EC 5.3.99.3
   PGH3 => prostaglandin E3  (cytosol)
   Genes: PTGES3 or PTGES2 or PTGES
   Evidence: PMID 12234478 Closed in the default model.

71. MAR02582, EC 1.14.99.1
   EPA + H+ + NADPH + 2 O2 => H2O + NADP+ + PGH3  (nucleus)
   Genes: PTGS2 or PTGS1 or TBCB Closed in the default model.

72. MAR02584, EC 5.3.99.3
   PGH3 => prostaglandin E3  (nucleus)
   Genes: PTGES3 or PTGES2 or PTGES
   Evidence: PMID 12234478 Closed in the default model.

73. MAR02586, EC 1.13.11.34
   (18R)-HEPE + O2 => 5,6-epoxy,(18R)-HEPE + H2O  (cytosol)
   Genes: ALOX5

74. MAR02587
   5,12,18R-TriHEPE <=> 5,6-epoxy,(18R)-HEPE + H2O  (cytosol)
   Evidence: PMID 11034610

75. MAR02588, EC 1.13.11.34
   (18R)-hydroxy-(5Z,8Z,11Z,14Z,16E)-eicosapentaenoic acid + O2 <=> 5,6-epoxy,(18R)-HEPE + H2O  (cytosol)
   Genes: ALOX5
   Evidence: PMID 11034610

Genes: FADS2, FADS1, FADS3, ELOVL5, ELOVL1, ELOVL4, ELOVL3, ELOVL7, ELOVL6, ELOVL2, HSD17B12, HACD3, HIGD2A, HACD1, HACD4, HACD2, TECR, TECRL, ACOX3, ACOX1, HADHA, EHHADH, ECI1, ECI2, ACAA1, HSD17B4, MYO5B, ALOX5, DHRS4, CBR1, CBR3, LTA4H, LTC4S, CYP4F11, CYP4F22, CYP4F2, CYP4F8, CYP4F3, GGT5, GGT1, GGTLC2, GGT7, GGT2P, GGT6, GGTLC3, PTGS2, PTGS1, EPHX2, EPHX1, TBCB, PTGES3, PTGES2, PTGES